# Phosphatidylethanolamine Biosynthesis PE(20:3(8Z,11Z,14Z)/18:3(9Z,12Z,15Z)) (PW168626)

Organism: Rattus norvegicus
Category: Metabolic
Propagated by homology from PW016401

## Description
Phosphatidylethanolamines (PE) are a class of phospholipids that incorporate a phosphoric acid headgroup into a diacylglycerol backbone. They are the second most abundant phospholipid in eukaryotic cell membranes, and contrary to phosphatidylcholine, it is concentrated with phosphatidylserine in the cell membrane's inner leaflet. In Homo sapiens, there exist two phosphatidylethanolamine biosynthesis pathways. In the visualization, all enzymes that are dark green in colour are membrane-localized. The first pathway synthesizes phosphatidylethanolamine from ethanolamine via the Kennedy pathway. First, the cytosol-localized enzyme choline/ethanolamine kinase catalyzes the conversion of choline into phosphocholine. Second, choline-phosphate cytidylyltransferase, localized to the endoplasmic reticulum membrane, catalyzes the conversion of phosphocholine to CDP-choline. Last, choline/ethanolaminephosphotransferase catalyzes phosphatidylcholine biosynthesis from CDP-choline. It requires either magnesium or manganese ions as cofactors. Phosphatidylethanolamine is also synthesized from phosphatidylserine at the mitochondrial inner membrane by phosphatidylserine decarboxylase. Phosphatidylserine, itself, is synthesized using a base-exchange reaction with phosphatidylcholine. This reaction is catalyzed by phosphatidylserine synthase which is located in the endoplasmic reticulum membrane.

## Proteins
Choline/ethanolamine kinase; Choline-phosphate cytidylyltransferase B; PhosphatidylSerine SYnthase; Choline/EthanolaminePhosphoTransferase

## Genes in the diagram
Etnk2, Pcyt1b, Ptdss1, Pisd, Selenoi

## Metabolites
Adenosine diphosphate; Adenosine triphosphate; Carbon dioxide; CDP-ethanolamine; Choline; Cytidine monophosphate; Cytidine triphosphate; DG(20:3(8Z,11Z,14Z)/18:3(9Z,12Z,15Z)/0:0); Ethanolamine; Hydrogen Ion; L-Serine; O-Phosphoethanolamine; PC(20:3(8Z,11Z,14Z)/18:3(9Z,12Z,15Z)); PE(20:3(8Z,11Z,14Z)/18:3(9Z,12Z,15Z)); Phosphatidylcholine; PS(20:3(8Z,11Z,14Z)/18:3(9Z,12Z,15Z)); Pyrophosphate

## Reactions among these elements
1. Ethanolamine + Adenosine triphosphate => O-Phosphoethanolamine + Adenosine diphosphate + Hydrogen Ion; catalyst: Choline/ethanolamine kinase (Chka)
2. CDP-ethanolamine + DG(20:3(8Z,11Z,14Z)/18:3(9Z,12Z,15Z)/0:0) => Cytidine monophosphate + PE(20:3(8Z,11Z,14Z)/18:3(9Z,12Z,15Z)); catalyst: Choline/ethanolaminephosphotransferase
3. PC(20:3(8Z,11Z,14Z)/18:3(9Z,12Z,15Z)) + L-Serine => Choline + PS(20:3(8Z,11Z,14Z)/18:3(9Z,12Z,15Z)); catalyst: Phosphatidylserine synthase
4. PS(20:3(8Z,11Z,14Z)/18:3(9Z,12Z,15Z)) => PE(20:3(8Z,11Z,14Z)/18:3(9Z,12Z,15Z)) + Carbon dioxide; catalyst: Phosphatidylserine decarboxylase